Ubiquinone and other terpenoid-quinone biosynthesis in Mycobacterium sp. (strain MCS)
Subsystem of Path2Models BMID000000140704, a genome-scale metabolic model of Mycobacterium sp. (strain MCS). It holds 18 reactions and 19 genes.
The model assigns no subsystems; reactions are grouped by the KEGG pathway of their KEGG reaction, so a group may be only a fragment of its pathway. Arrows are two-way because the pipeline did not curate directions.

1. 4-(2-carboxyphenyl)-4-oxobutanoyl-CoA dehydratase (cyclizing) (MNXR32993_i), EC 4.1.3.36
   H2O + 1,4-dihydroxy-2-naphthoyl-CoA(4-) <=> H(+) + 4-(2'-carboxyphenyl)-4-oxobutyryl-CoA  (intracellular)
   Genes: Mmcs_0735 or MetaCyc_GHQ8_740_MONOMER
   KEGG R07263

2. O-Succinylbenzoate:CoA ligase (AMP-forming) (MNXR33936_i), EC 6.2.1.26
   diphosphate(3-) + AMP + 4-(2'-carboxyphenyl)-4-oxobutyryl-CoA <=> CoA + 2-succinatobenzoate + ATP  (intracellular)
   Genes: Mmcs_0726 or MetaCyc_GHQ8_3232_MONOMER or MetaCyc_GHQ8_731_MONOMER
   KEGG R04030

3. (1R,6R)-6-hydroxy-2-succinylcyclohexa-2,4-diene-1-carboxylate hydrolyase (2-succinylbenzoate-forming) (MNXR4945_i), EC 4.2.1.113
   2-succinatobenzoate + H2O <=> (1R,6R)-2-(3-carboxylatopropanoyl)-6-hydroxycyclohexa-2,4-diene-1-carboxylate  (intracellular)
   Genes: Mmcs_0744 or MetaCyc_GHQ8_749_MONOMER
   KEGG R04031

4. 2-succinyl-6-hydroxy-2,4-cyclohexadiene-1-carboxylate synthase (MNXR57288_i), EC 4.2.99.20
   (1R,6R)-2-(3-carboxylatopropanoyl)-6-hydroxycyclohexa-2,4-diene-1-carboxylate + pyruvate <=> 2-succinyl-5-enolpyruvyl-6-hydroxy-3-cyclohexene-1-carboxylate  (intracellular)
   Genes: MetaCyc_GHQ8_756_MONOMER
   KEGG R08166

5. 2-succinyl-5-enolpyruvyl-6-hydroxy-3-cyclohexene-1-carboxylate synthase (MNXR57284_i), EC 2.2.1.9
   H(+) + 2-oxoglutarate + isochorismate(2-) <=> CO(2) + 2-succinyl-5-enolpyruvyl-6-hydroxy-3-cyclohexene-1-carboxylate  (intracellular)
   Genes: Mmcs_0751 or MetaCyc_GHQ8_756_MONOMER
   KEGG R08165

6. all-trans-polyprenyl diphosphate:1,4-dihydroxy-2-naphthoate polyprenyltransferase (MNXR59899_i), EC 2.5.1.74
   1,4-dihydroxy-2-naphthoate + all-trans-Octaprenyl diphosphate <=> diphosphate(3-) + CO(2) + 2-Demethylmenaquinone  (intracellular)
   Genes: Mmcs_0702
   KEGG R05617

7. S-adenosyl-L-methione:demethylmenaquinone methyltransferase (MNXR59755_i), EC 2.1.1.163
   H(+) + S-adenosyl-L-homocysteine + Menaquinone <=> S-adenosyl-L-methionine + 2-Demethylmenaquinone  (intracellular)
   Genes: Mmcs_0763
   KEGG R04993

8. R06859 (MNXR60302_i), EC 2.1.1.163
   H(+) + Phylloquinone + S-adenosyl-L-homocysteine <=> S-adenosyl-L-methionine + demethylphylloquinone  (intracellular)
   Genes: Mmcs_0763
   KEGG R06859

9. R06858 (MNXR60301_i), EC 2.5.1.-
   1,4-dihydroxy-2-naphthoate + Phytyl diphosphate <=> diphosphate(3-) + CO(2) + demethylphylloquinone  (intracellular)
   Genes: Mmcs_0702
   KEGG R06858

10. 3-octaprenyl-4-hydroxybenzoate carboxy-lyase (MNXR3978_i), EC 4.1.1.-
   H(+) + 4-hydroxy-3-octaprenylbenzoate <=> CO(2) + 2-octaprenylphenol  (intracellular)
   KEGG R04986

11. R04987 (MNXR15867_i), EC 1.14.13.-
   3-(all-trans-octaprenyl)benzene-1,2-diol + H2O + NADP(+) <=> H(+) + 2-octaprenylphenol + dioxygen + NADPH  (intracellular)
   Genes: MetaCyc_GHQ8_963_MONOMER
   KEGG R04987

12. all-trans-octaprenyl-diphosphate:4-hydroxybenzoate 3-octaprenyltransferase (MNXR55621_i), EC 2.5.1.-, 2.5.1.39
   4-hydroxybenzoate + all-trans-Octaprenyl diphosphate <=> diphosphate(3-) + 4-hydroxy-3-octaprenylbenzoate  (intracellular)
   KEGG R05615

13. R08774 (MNXR60917_i), EC 2.1.1.201
   S-adenosyl-L-homocysteine + 2-Polyprenyl-3-methyl-6-methoxy-1,4-benzoquinone <=> S-adenosyl-L-methionine + 2-Polyprenyl-6-methoxy-1,4-benzoquinone  (intracellular)
   Genes: Mmcs_0763
   KEGG R08774

14. methyltransferase (MNXR56039_i), EC 2.1.1.163, 2.1.1.201
   H(+) + S-adenosyl-L-homocysteine + 2-Octaprenyl-3-methyl-6-methoxy-1,4-benzoquinone <=> S-adenosyl-L-methionine + 6-methoxy-2-octaprenyl-1,4-benzoquinone  (intracellular)
   Genes: Mmcs_0763
   KEGG R04990

15. S-adenosyl-L-methionine:3-(all-trans-octaprenyl)benzene-1,2-diol 2-O-methyltransferase (MNXR3953_i), EC 2.1.1.222, 2.1.1.64
   H(+) + 2-methoxy-6-(all-trans-octaprenyl)phenol + S-adenosyl-L-homocysteine <=> S-adenosyl-L-methionine + 3-(all-trans-octaprenyl)benzene-1,2-diol  (intracellular)
   Genes: MetaCyc_GHQ8_4131_MONOMER
   KEGG R04988

16. chorismate hydroxymutase (MNXR3070_i), EC 5.4.4.2, 5.4.99.6
   chorismate(2-) <=> isochorismate(2-)  (intracellular)
   Genes: Mmcs_1387 or MetaCyc_GHQ8_1396_MONOMER
   KEGG R01717

17. L-tyrosine:2-oxoglutarate aminotransferase (MNXR32524_i), EC 2.6.1.1, 2.6.1.5, 2.6.1.57, 2.6.1.9
   2-oxoglutarate + L-tyrosine zwitterion <=> 3-(4-hydroxyphenyl)pyruvate + L-glutamate  (intracellular)
   Genes: Mmcs_2935 or Mmcs_3062 or Mmcs_3345 or Mmcs_4982
   KEGG R00734

18. 1,4-dihydroxy-2-naphthoyl-CoA hydrolase (MNXR9109_i), EC 3.1.2.28
   H2O + 1,4-dihydroxy-2-naphthoyl-CoA(4-) <=> H(+) + CoA + 1,4-dihydroxy-2-naphthoate  (intracellular)
   KEGG R07262

Genes: Mmcs_0735, MetaCyc_GHQ8_740_MONOMER, Mmcs_0726, MetaCyc_GHQ8_3232_MONOMER, MetaCyc_GHQ8_731_MONOMER, Mmcs_0744, MetaCyc_GHQ8_749_MONOMER, Mmcs_0751, MetaCyc_GHQ8_756_MONOMER, Mmcs_1387, MetaCyc_GHQ8_1396_MONOMER, Mmcs_0763, Mmcs_0702, Mmcs_2935, Mmcs_3062, Mmcs_3345, Mmcs_4982, MetaCyc_GHQ8_4131_MONOMER, MetaCyc_GHQ8_963_MONOMER